Reactions with no subsystem in Saccharomyces cerevisiae S288C (part 36 of 122)
Subsystem of modelSCE_COL (edkerk/pcSecYeastSpecies), a genome-scale metabolic model of Saccharomyces cerevisiae S288C. It holds 21256 reactions and 874 genes.

reaction | equation | compartment | EC | gene rule | PMID
YKR072C Misfolding | YKR072C_folding -> YKR072C_misfolding | nucleus | - | - | -
YKR072C Misfolding | YKR072C_misfolding -> YKR072C_subunit | nucleus | - | - | -
YKR093W ERAD misfold sec Kar2p complex | 15 H2O + 15 ATP + YKR093W -> 15 H+ + 15 phosphate + 15 ADP + YKR093W_misf | endoplasmic reticulum | - | - | -
YKR093W_ERAD2B | YKR093W_misf -> YKR093W_misf_G1 | endoplasmic reticulum | - | - | -
YKR093W_ER no real function3 | YKR093W_misf_G1 -> YKR093W_misf_G2 | endoplasmic reticulum | - | - | -
YKR093W_ER no real function4 | YKR093W_misf_G2 -> YKR093W_misf_G3 | endoplasmic reticulum | - | - | -
YKR093W_GPImisfoldII | YKR093W_misf_G3 -> YKR093W_misf_G4 | endoplasmic reticulum | - | - | -
YKR093W_Survaliancecplx formation of misfoled protein_Yos9p_Hrd3p_Hrd1p_Usa1p_Der1p | YKR093W_misf_G4 -> YKR093W_misf_G5 | endoplasmic reticulum | - | - | -
YKR093W_cycle_accumulation | YKR093W_misf -> YKR093W_misf2 | endoplasmic reticulum | - | - | -
YKR093W cycle accumulation sec acc kar2p complex | 150 H2O + 150 ATP + YKR093W_misf2 -> 150 H+ + 150 phosphate + 150 ADP + YKR093W_misfolding_acc | endoplasmic reticulum | - | - | -
YKR093W ERAD sec Dsk2p Rad23p Uba1p complex | YKR093W_misf_G6 -> YKR093W_misfolding | cytoplasm | - | - | -
YKR093W_degradation_misfolding_c | YKR093W_misfolding -> YKR093W_subunit | cytoplasm | - | - | -
r_YKR093W_subunit_degradation | 781 H2O + 781 ATP + YKR093W_subunit -> 781 H+ + 781 phosphate + 34 L-glutamate + 19 L-methionine + 45 L-alanine + 17 L-glutamine + 781 ADP + 26 L-aspartate + 36 L-glycine + 13 L-arginine + 25 L-asparagine + 44 L-serine + 12 L-cysteine + 8 L-histidine + 54 L-isoleucine + 34 L-proline + 32 L-threonine + 13 L-tryptophan + 29 L-tyrosine + 43 L-leucine + 34 L-lysine + 51 L-phenylalanine + 33 L-valine | cytoplasm | - | - | -
YKR093W_COPII_TransM_ERGL1B_sec_Sec12p_Sar1p_Sec23p_Sec24p_Bet1p_Bos1p_complex Pre budding complex forming for soluble proteins | H2O + GTP + YKR093W -> H+ + phosphate + GDP + YKR093W_COP_coated | endoplasmic reticulum | - | - | -
YKR093W Mature | YKR093W -> YKR093W_mature | Golgi | - | - | -
YLL001W folding into m | YLL001W_peptide -> YLL001W_folding | mitochondrion | - | - | -
YLL001W Misfolding | YLL001W_folding -> YLL001W_misfolding | mitochondrion | - | - | -
YLL001W Misfolding | YLL001W_misfolding -> YLL001W_subunit | mitochondrion | - | - | -
YLL012W folding into lp | YLL012W_peptide -> YLL012W_folding | lipid particle | - | - | -
YLL012W Misfolding | YLL012W_folding -> YLL012W_misfolding | lipid particle | - | - | -
YLL012W Misfolding | YLL012W_misfolding -> YLL012W_subunit | lipid particle | - | - | -
YLL015W_degradation_misfolding_c | YLL015W_misfolding -> YLL015W_subunit | cytoplasm | - | - | -
r_YLL015W_subunit_degradation | 2026 H2O + 2026 ATP + YLL015W_subunit -> 2026 H+ + 2026 phosphate + 94 L-glutamate + 40 L-methionine + 77 L-alanine + 45 L-glutamine + 2026 ADP + 72 L-aspartate + 73 L-glycine + 72 L-arginine + 87 L-asparagine + 146 L-serine + 17 L-cysteine + 16 L-histidine + 139 L-isoleucine + 57 L-proline + 81 L-threonine + 20 L-tryptophan + 61 L-tyrosine + 186 L-leucine + 96 L-lysine + 76 L-phenylalanine + 105 L-valine | cytoplasm | - | - | -
YLL015W M8 GLNG Golgi N linked glycosylation I sec Och1p complex | GDP-alpha-D-mannose + YLL015W_M8 -> GDP + YLL015W_M8_GNG_G1 | Golgi | - | - | -
YLL015W M8 GLNG Golgi N linked glycosylation II sec MPOLI complex | 9 GDP-alpha-D-mannose + YLL015W_M8_GNG_G1 -> 9 GDP + YLL015W_M8_GNG_G2 | Golgi | - | - | -
YLL015W M8 GLNG Golgi N linked glycosylation III sec MPoLII complex | 30 GDP-alpha-D-mannose + YLL015W_M8_GNG_G2 -> 30 GDP + YLL015W_M8_GNG_G3 | Golgi | - | - | -
YLL015W M8 GLNG Golgi N linked glycosylation II sec Mnn1p Mnn2p Mnn5p complex | GDP-alpha-D-mannose + YLL015W_M8_GNG_G3 -> GDP + YLL015W_M8_GNG_G4 | Golgi | - | - | -
YLL015W_M8_GNG_G4 Mature | YLL015W_M8_GNG_G4 -> YLL015W_M8_GNG_G4_mature | Golgi | - | - | -
YLL028W ERAD misfold sec Kar2p complex | 15 H2O + 15 ATP + YLL028W -> 15 H+ + 15 phosphate + 15 ADP + YLL028W_misf | endoplasmic reticulum | - | - | -
YLL028W_ERAD2B | YLL028W_misf -> YLL028W_misf_G1 | endoplasmic reticulum | - | - | -
YLL028W_ER no real function3 | YLL028W_misf_G1 -> YLL028W_misf_G2 | endoplasmic reticulum | - | - | -
YLL028W_ER no real function4 | YLL028W_misf_G2 -> YLL028W_misf_G3 | endoplasmic reticulum | - | - | -
YLL028W_GPImisfoldII | YLL028W_misf_G3 -> YLL028W_misf_G4 | endoplasmic reticulum | - | - | -
YLL028W_Survaliancecplx formation of misfoled protein_Yos9p_Hrd3p_Hrd1p_Usa1p_Der1p | YLL028W_misf_G4 -> YLL028W_misf_G5 | endoplasmic reticulum | - | - | -
YLL028W_cycle_accumulation | YLL028W_misf -> YLL028W_misf2 | endoplasmic reticulum | - | - | -
YLL028W cycle accumulation sec acc kar2p complex | 150 H2O + 150 ATP + YLL028W_misf2 -> 150 H+ + 150 phosphate + 150 ADP + YLL028W_misfolding_acc | endoplasmic reticulum | - | - | -
YLL028W ERAD sec Dsk2p Rad23p Uba1p complex | YLL028W_misf_G6 -> YLL028W_misfolding | cytoplasm | - | - | -
YLL028W_degradation_misfolding_c | YLL028W_misfolding -> YLL028W_subunit | cytoplasm | - | - | -
r_YLL028W_subunit_degradation | 761 H2O + 761 ATP + YLL028W_subunit -> 761 H+ + 761 phosphate + 26 L-glutamate + 22 L-methionine + 59 L-alanine + 8 L-glutamine + 761 ADP + 18 L-aspartate + 48 L-glycine + 20 L-arginine + 19 L-asparagine + 35 L-serine + 12 L-cysteine + 11 L-histidine + 43 L-isoleucine + 33 L-proline + 33 L-threonine + 9 L-tryptophan + 26 L-tyrosine + 58 L-leucine + 21 L-lysine + 40 L-phenylalanine + 46 L-valine | cytoplasm | - | - | -
YLL028W_COPII_TransM_ERGL1B_sec_Sec12p_Sar1p_Sec23p_Sec24p_Bet1p_Bos1p_complex Pre budding complex forming for soluble proteins | H2O + GTP + YLL028W -> H+ + phosphate + GDP + YLL028W_COP_coated | endoplasmic reticulum | - | - | -
YLL028W Mature | YLL028W -> YLL028W_mature | Golgi | - | - | -
YLL031C_GPI_the luminal part of the protein is attached to a GPI anchor via a phosphoethanolaminethe luminal part of the protein is attached to a GPI anchor via a phosphoethanolamine_GPIR_complex | 6-O-2-O-((2-aminoethyl)phosphoryl)-alpha-D-mannosyl-(1-2)-{alpha-D-mannosyl-2-O-((2-aminoethyl)phosphoryl)-(1-2)-alpha-D-mannosyl-(1-6)-2-O-((2-aminoethyl)phosphoryl)-alpha-D-mannosyl-(1-4)-alpha-D-glucosaminyl}-O-acyl-1-phosphatidyl-1D-myo-inositol + YLL031C -> H2O + YLL031C_GPI_G1 | endoplasmic reticulum | - | - | -
YLL031C_GPI_removal of the unsaturated acyl chain at the sn-2 position of diacylglycerol to form lyso-GPI_Per1p | H2O + YLL031C_GPI_G2 -> oleate + YLL031C_GPI_G3 | endoplasmic reticulum | - | - | -
YLL031C_GPI_C26 saturated acyl chain is transferred to the sn-2 position_Gup1p | hexacosanoyl-CoA + YLL031C_GPI_G3 -> H+ + CoA + YLL031C_GPI_G4 | endoplasmic reticulum | - | - | -
YLL031C_degradation_misfolding_c | YLL031C_misfolding -> YLL031C_subunit | cytoplasm | - | - | -
r_YLL031C_subunit_degradation | 1322 H2O + 1322 ATP + YLL031C_subunit -> 1322 H+ + 1322 phosphate + 34 L-glutamate + 23 L-methionine + 50 L-alanine + 35 L-glutamine + 1322 ADP + 53 L-aspartate + 52 L-glycine + 28 L-arginine + 56 L-asparagine + 77 L-serine + 12 L-cysteine + 30 L-histidine + 107 L-isoleucine + 38 L-proline + 68 L-threonine + 22 L-tryptophan + 32 L-tyrosine + 131 L-leucine + 46 L-lysine + 71 L-phenylalanine + 53 L-valine | cytoplasm | - | - | -
YLL031C GPI G6 M8 GLNG Golgi N linked glycosylation I sec Och1p complex | 10 GDP-alpha-D-mannose + YLL031C_GPI_G6_M8 -> 10 GDP + YLL031C_GPI_G6_M8_GNG_G1 | Golgi | - | - | -
YLL031C GPI G6 M8 GLNG Golgi N linked glycosylation II sec MPOLI complex | 90 GDP-alpha-D-mannose + YLL031C_GPI_G6_M8_GNG_G1 -> 90 GDP + YLL031C_GPI_G6_M8_GNG_G2 | Golgi | - | - | -
YLL031C GPI G6 M8 GLNG Golgi N linked glycosylation III sec MPoLII complex | 300 GDP-alpha-D-mannose + YLL031C_GPI_G6_M8_GNG_G2 -> 300 GDP + YLL031C_GPI_G6_M8_GNG_G3 | Golgi | - | - | -
YLL031C GPI G6 M8 GLNG Golgi N linked glycosylation II sec Mnn1p Mnn2p Mnn5p complex | 10 GDP-alpha-D-mannose + YLL031C_GPI_G6_M8_GNG_G3 -> 10 GDP + YLL031C_GPI_G6_M8_GNG_G4 | Golgi | - | - | -
YLL031C_GPI_G6_M8_GNG_G4 Mature | YLL031C_GPI_G6_M8_GNG_G4 -> YLL031C_GPI_G6_M8_GNG_G4_mature | Golgi | - | - | -
YLL041C folding into m | YLL041C_peptide -> YLL041C_folding | mitochondrion | - | - | -
YLL041C Misfolding | YLL041C_folding -> YLL041C_misfolding | mitochondrion | - | - | -
YLL041C Misfolding | YLL041C_misfolding -> YLL041C_subunit | mitochondrion | - | - | -
YLL043W ERAD misfold sec Kar2p complex | 17 H2O + 17 ATP + YLL043W -> 17 H+ + 17 phosphate + 17 ADP + YLL043W_misf | endoplasmic reticulum | - | - | -
YLL043W_ERAD2B | YLL043W_misf -> YLL043W_misf_G1 | endoplasmic reticulum | - | - | -
YLL043W_ER no real function3 | YLL043W_misf_G1 -> YLL043W_misf_G2 | endoplasmic reticulum | - | - | -
YLL043W_ER no real function4 | YLL043W_misf_G2 -> YLL043W_misf_G3 | endoplasmic reticulum | - | - | -
YLL043W_GPImisfoldII | YLL043W_misf_G3 -> YLL043W_misf_G4 | endoplasmic reticulum | - | - | -
YLL043W_Survaliancecplx formation of misfoled protein_Yos9p_Hrd3p_Hrd1p_Usa1p_Der1p | YLL043W_misf_G4 -> YLL043W_misf_G5 | endoplasmic reticulum | - | - | -
YLL043W_cycle_accumulation | YLL043W_misf -> YLL043W_misf2 | endoplasmic reticulum | - | - | -
YLL043W cycle accumulation sec acc kar2p complex | 170 H2O + 170 ATP + YLL043W_misf2 -> 170 H+ + 170 phosphate + 170 ADP + YLL043W_misfolding_acc | endoplasmic reticulum | - | - | -
YLL043W ERAD sec Dsk2p Rad23p Uba1p complex | YLL043W_misf_G6 -> YLL043W_misfolding | cytoplasm | - | - | -
YLL043W_degradation_misfolding_c | YLL043W_misfolding -> YLL043W_subunit | cytoplasm | - | - | -
r_YLL043W_subunit_degradation | 869 H2O + 869 ATP + YLL043W_subunit -> 869 H+ + 869 phosphate + 28 L-glutamate + 23 L-methionine + 51 L-alanine + 25 L-glutamine + 869 ADP + 35 L-aspartate + 49 L-glycine + 29 L-arginine + 55 L-asparagine + 69 L-serine + 6 L-cysteine + 18 L-histidine + 29 L-isoleucine + 34 L-proline + 43 L-threonine + 10 L-tryptophan + 25 L-tyrosine + 41 L-leucine + 29 L-lysine + 32 L-phenylalanine + 39 L-valine | cytoplasm | - | - | -
YLL043W_COPII_TransM_ERGL1B_sec_Sec12p_Sar1p_Sec23p_Sec24p_Bet1p_Bos1p_complex Pre budding complex forming for soluble proteins | H2O + GTP + YLL043W -> H+ + phosphate + GDP + YLL043W_COP_coated | endoplasmic reticulum | - | - | -
YLL043W Mature | YLL043W -> YLL043W_mature | Golgi | - | - | -
YLL048C_degradation_misfolding_c | YLL048C_misfolding -> YLL048C_subunit | cytoplasm | - | - | -
r_YLL048C_subunit_degradation | 2159 H2O + 2159 ATP + YLL048C_subunit -> 2159 H+ + 2159 phosphate + 93 L-glutamate + 30 L-methionine + 105 L-alanine + 59 L-glutamine + 2159 ADP + 78 L-aspartate + 78 L-glycine + 76 L-arginine + 96 L-asparagine + 142 L-serine + 15 L-cysteine + 29 L-histidine + 152 L-isoleucine + 49 L-proline + 81 L-threonine + 27 L-tryptophan + 63 L-tyrosine + 185 L-leucine + 101 L-lysine + 98 L-phenylalanine + 105 L-valine | cytoplasm | - | - | -
YLL048C M8 GLNG Golgi N linked glycosylation I sec Och1p complex | 2 GDP-alpha-D-mannose + YLL048C_M8 -> 2 GDP + YLL048C_M8_GNG_G1 | Golgi | - | - | -
YLL048C M8 GLNG Golgi N linked glycosylation II sec MPOLI complex | 18 GDP-alpha-D-mannose + YLL048C_M8_GNG_G1 -> 18 GDP + YLL048C_M8_GNG_G2 | Golgi | - | - | -
YLL048C M8 GLNG Golgi N linked glycosylation III sec MPoLII complex | 60 GDP-alpha-D-mannose + YLL048C_M8_GNG_G2 -> 60 GDP + YLL048C_M8_GNG_G3 | Golgi | - | - | -
YLL048C M8 GLNG Golgi N linked glycosylation II sec Mnn1p Mnn2p Mnn5p complex | 2 GDP-alpha-D-mannose + YLL048C_M8_GNG_G3 -> 2 GDP + YLL048C_M8_GNG_G4 | Golgi | - | - | -
YLL048C_M8_GNG_G4 Mature | YLL048C_M8_GNG_G4 -> YLL048C_M8_GNG_G4_mature | Golgi | - | - | -
YLL051C_degradation_misfolding_c | YLL051C_misfolding -> YLL051C_subunit | cytoplasm | - | - | -
r_YLL051C_subunit_degradation | 903 H2O + 903 ATP + YLL051C_subunit -> 903 H+ + 903 phosphate + 26 L-glutamate + 8 L-methionine + 36 L-alanine + 16 L-glutamine + 903 ADP + 25 L-aspartate + 31 L-glycine + 27 L-arginine + 45 L-asparagine + 61 L-serine + 13 L-cysteine + 28 L-histidine + 66 L-isoleucine + 28 L-proline + 32 L-threonine + 14 L-tryptophan + 31 L-tyrosine + 78 L-leucine + 37 L-lysine + 54 L-phenylalanine + 40 L-valine | cytoplasm | - | - | -
YLL051C M8 GLNG Golgi N linked glycosylation I sec Och1p complex | 3 GDP-alpha-D-mannose + YLL051C_M8 -> 3 GDP + YLL051C_M8_GNG_G1 | Golgi | - | - | -
YLL051C M8 GLNG Golgi N linked glycosylation II sec MPOLI complex | 27 GDP-alpha-D-mannose + YLL051C_M8_GNG_G1 -> 27 GDP + YLL051C_M8_GNG_G2 | Golgi | - | - | -
YLL051C M8 GLNG Golgi N linked glycosylation III sec MPoLII complex | 90 GDP-alpha-D-mannose + YLL051C_M8_GNG_G2 -> 90 GDP + YLL051C_M8_GNG_G3 | Golgi | - | - | -
YLL051C M8 GLNG Golgi N linked glycosylation II sec Mnn1p Mnn2p Mnn5p complex | 3 GDP-alpha-D-mannose + YLL051C_M8_GNG_G3 -> 3 GDP + YLL051C_M8_GNG_G4 | Golgi | - | - | -
YLL051C_M8_GNG_G4 Mature | YLL051C_M8_GNG_G4 -> YLL051C_M8_GNG_G4_mature | Golgi | - | - | -
YLL052C ERAD misfold sec Kar2p complex | 4 H2O + 4 ATP + YLL052C -> 4 H+ + 4 phosphate + 4 ADP + YLL052C_misf | endoplasmic reticulum | - | - | -
YLL052C_ERAD2B | YLL052C_misf -> YLL052C_misf_G1 | endoplasmic reticulum | - | - | -
YLL052C_ER no real function3 | YLL052C_misf_G1 -> YLL052C_misf_G2 | endoplasmic reticulum | - | - | -
YLL052C_ER no real function4 | YLL052C_misf_G2 -> YLL052C_misf_G3 | endoplasmic reticulum | - | - | -
YLL052C_GPImisfoldII | YLL052C_misf_G3 -> YLL052C_misf_G4 | endoplasmic reticulum | - | - | -
YLL052C sec Cue1p Ubc6p Ubc7p Hrd1p Hrd3p Der1p complex | YLL052C_misf_G4 -> YLL052C_misf_G5 | endoplasmic reticulum | - | - | -
YLL052C_ERADM2_sec_Cue1p_Ubc6p_Ubc7p_Doa10p_complex | YLL052C_misf_G4 -> YLL052C_misf_G5 | endoplasmic reticulum | - | - | -
YLL052C_cycle_accumulation | YLL052C_misf -> YLL052C_misf2 | endoplasmic reticulum | - | - | -
YLL052C cycle accumulation sec acc kar2p complex | 40 H2O + 40 ATP + YLL052C_misf2 -> 40 H+ + 40 phosphate + 40 ADP + YLL052C_misfolding_acc | endoplasmic reticulum | - | - | -
YLL052C ERAD sec Dsk2p Rad23p Uba1p complex | YLL052C_misf_G6 -> YLL052C_misfolding | cytoplasm | - | - | -
YLL052C_degradation_misfolding_c | YLL052C_misfolding -> YLL052C_subunit | cytoplasm | - | - | -
r_YLL052C_subunit_degradation | 193 H2O + 193 ATP + YLL052C_subunit -> 193 H+ + 193 phosphate + 8 L-glutamate + 6 L-methionine + 7 L-alanine + 4 L-glutamine + 193 ADP + 9 L-aspartate + 10 L-glycine + 5 L-arginine + 8 L-asparagine + 14 L-serine + 8 L-cysteine + 7 L-histidine + 8 L-isoleucine + 7 L-proline + 7 L-threonine + 7 L-tryptophan + 2 L-tyrosine + 9 L-leucine + 2 L-lysine + 13 L-phenylalanine + 9 L-valine | cytoplasm | - | - | -
YLL052C_COPII_TransM_ERGL1B_sec_Sec12p_Sar1p_Sec23p_Sec24p_Bet1p_Bos1p_complex Pre budding complex forming for soluble proteins | H2O + GTP + YLL052C -> H+ + phosphate + GDP + YLL052C_COP_coated | endoplasmic reticulum | - | - | -
YLL052C Mature | YLL052C -> YLL052C_mature | Golgi | - | - | -
YLL053C ERAD misfold sec Kar2p complex | 4 H2O + 4 ATP + YLL053C -> 4 H+ + 4 phosphate + 4 ADP + YLL053C_misf | endoplasmic reticulum | - | - | -
YLL053C_ERAD2B | YLL053C_misf -> YLL053C_misf_G1 | endoplasmic reticulum | - | - | -
YLL053C_ER no real function3 | YLL053C_misf_G1 -> YLL053C_misf_G2 | endoplasmic reticulum | - | - | -
YLL053C_ER no real function4 | YLL053C_misf_G2 -> YLL053C_misf_G3 | endoplasmic reticulum | - | - | -
YLL053C_GPImisfoldII | YLL053C_misf_G3 -> YLL053C_misf_G4 | endoplasmic reticulum | - | - | -
YLL053C_Survaliancecplx formation of misfoled protein_Yos9p_Hrd3p_Hrd1p_Usa1p_Der1p | YLL053C_misf_G4 -> YLL053C_misf_G5 | endoplasmic reticulum | - | - | -
YLL053C_cycle_accumulation | YLL053C_misf -> YLL053C_misf2 | endoplasmic reticulum | - | - | -
YLL053C cycle accumulation sec acc kar2p complex | 40 H2O + 40 ATP + YLL053C_misf2 -> 40 H+ + 40 phosphate + 40 ADP + YLL053C_misfolding_acc | endoplasmic reticulum | - | - | -
YLL053C ERAD sec Dsk2p Rad23p Uba1p complex | YLL053C_misf_G6 -> YLL053C_misfolding | cytoplasm | - | - | -
YLL053C_degradation_misfolding_c | YLL053C_misfolding -> YLL053C_subunit | cytoplasm | - | - | -
r_YLL053C_subunit_degradation | 170 H2O + 170 ATP + YLL053C_subunit -> 170 H+ + 170 phosphate + 5 L-glutamate + 6 L-methionine + 17 L-alanine + 3 L-glutamine + 170 ADP + 2 L-aspartate + 12 L-glycine + 5 L-arginine + 4 L-asparagine + 6 L-serine + 2 L-cysteine + 3 L-histidine + 5 L-isoleucine + 4 L-proline + 10 L-threonine + 4 L-tryptophan + 6 L-tyrosine + 18 L-leucine + 5 L-lysine + 7 L-phenylalanine + 8 L-valine | cytoplasm | - | - | -
YLL053C_COPII_TransM_ERGL1B_sec_Sec12p_Sar1p_Sec23p_Sec24p_Bet1p_Bos1p_complex Pre budding complex forming for soluble proteins | H2O + GTP + YLL053C -> H+ + phosphate + GDP + YLL053C_COP_coated | endoplasmic reticulum | - | - | -
YLL053C Mature | YLL053C -> YLL053C_mature | Golgi | - | - | -
YLL060C folding into m | YLL060C_peptide -> YLL060C_folding | mitochondrion | - | - | -
YLL060C Misfolding | YLL060C_folding -> YLL060C_misfolding | mitochondrion | - | - | -
YLL060C Misfolding | YLL060C_misfolding -> YLL060C_subunit | mitochondrion | - | - | -
YLL061W ERAD misfold sec Kar2p complex | 15 H2O + 15 ATP + YLL061W -> 15 H+ + 15 phosphate + 15 ADP + YLL061W_misf | endoplasmic reticulum | - | - | -
YLL061W_ERAD2B | YLL061W_misf -> YLL061W_misf_G1 | endoplasmic reticulum | - | - | -
YLL061W_ER no real function3 | YLL061W_misf_G1 -> YLL061W_misf_G2 | endoplasmic reticulum | - | - | -
YLL061W_ER no real function4 | YLL061W_misf_G2 -> YLL061W_misf_G3 | endoplasmic reticulum | - | - | -
YLL061W_GPImisfoldII | YLL061W_misf_G3 -> YLL061W_misf_G4 | endoplasmic reticulum | - | - | -
YLL061W_Survaliancecplx formation of misfoled protein_Yos9p_Hrd3p_Hrd1p_Usa1p_Der1p | YLL061W_misf_G4 -> YLL061W_misf_G5 | endoplasmic reticulum | - | - | -
YLL061W_cycle_accumulation | YLL061W_misf -> YLL061W_misf2 | endoplasmic reticulum | - | - | -
YLL061W cycle accumulation sec acc kar2p complex | 150 H2O + 150 ATP + YLL061W_misf2 -> 150 H+ + 150 phosphate + 150 ADP + YLL061W_misfolding_acc | endoplasmic reticulum | - | - | -
YLL061W ERAD sec Dsk2p Rad23p Uba1p complex | YLL061W_misf_G6 -> YLL061W_misfolding | cytoplasm | - | - | -
YLL061W_degradation_misfolding_c | YLL061W_misfolding -> YLL061W_subunit | cytoplasm | - | - | -
r_YLL061W_subunit_degradation | 757 H2O + 757 ATP + YLL061W_subunit -> 757 H+ + 757 phosphate + 22 L-glutamate + 17 L-methionine + 44 L-alanine + 12 L-glutamine + 757 ADP + 19 L-aspartate + 48 L-glycine + 25 L-arginine + 19 L-asparagine + 63 L-serine + 17 L-cysteine + 8 L-histidine + 54 L-isoleucine + 21 L-proline + 25 L-threonine + 10 L-tryptophan + 26 L-tyrosine + 54 L-leucine + 20 L-lysine + 39 L-phenylalanine + 41 L-valine | cytoplasm | - | - | -
YLL061W_COPII_TransM_ERGL1B_sec_Sec12p_Sar1p_Sec23p_Sec24p_Bet1p_Bos1p_complex Pre budding complex forming for soluble proteins | H2O + GTP + YLL061W -> H+ + phosphate + GDP + YLL061W_COP_coated | endoplasmic reticulum | - | - | -
YLL061W Mature | YLL061W -> YLL061W_mature | Golgi | - | - | -
YLR020C ERAD misfold sec Kar2p complex | 13 H2O + 13 ATP + YLR020C -> 13 H+ + 13 phosphate + 13 ADP + YLR020C_misf | endoplasmic reticulum | - | - | -
YLR020C_ERAD2B | YLR020C_misf -> YLR020C_misf_G1 | endoplasmic reticulum | - | - | -
YLR020C_ER no real function3 | YLR020C_misf_G1 -> YLR020C_misf_G2 | endoplasmic reticulum | - | - | -
YLR020C_ER no real function4 | YLR020C_misf_G2 -> YLR020C_misf_G3 | endoplasmic reticulum | - | - | -
YLR020C_GPImisfoldII | YLR020C_misf_G3 -> YLR020C_misf_G4 | endoplasmic reticulum | - | - | -
YLR020C_Survaliancecplx formation of misfoled protein_Yos9p_Hrd3p_Hrd1p_Usa1p_Der1p | YLR020C_misf_G4 -> YLR020C_misf_G5 | endoplasmic reticulum | - | - | -
YLR020C_cycle_accumulation | YLR020C_misf -> YLR020C_misf2 | endoplasmic reticulum | - | - | -
YLR020C cycle accumulation sec acc kar2p complex | 130 H2O + 130 ATP + YLR020C_misf2 -> 130 H+ + 130 phosphate + 130 ADP + YLR020C_misfolding_acc | endoplasmic reticulum | - | - | -
YLR020C ERAD sec Dsk2p Rad23p Uba1p complex | YLR020C_misf_G6 -> YLR020C_misfolding | cytoplasm | - | - | -
YLR020C_degradation_misfolding_c | YLR020C_misfolding -> YLR020C_subunit | cytoplasm | - | - | -
r_YLR020C_subunit_degradation | 672 H2O + 672 ATP + YLR020C_subunit -> 672 H+ + 672 phosphate + 25 L-glutamate + 17 L-methionine + 27 L-alanine + 14 L-glutamine + 672 ADP + 39 L-aspartate + 26 L-glycine + 25 L-arginine + 38 L-asparagine + 34 L-serine + 2 L-cysteine + 15 L-histidine + 29 L-isoleucine + 24 L-proline + 18 L-threonine + 14 L-tryptophan + 20 L-tyrosine + 55 L-leucine + 42 L-lysine + 28 L-phenylalanine + 26 L-valine | cytoplasm | - | - | -
YLR020C_COPII_TransM_ERGL1B_sec_Sec12p_Sar1p_Sec23p_Sec24p_Bet1p_Bos1p_complex Pre budding complex forming for soluble proteins | H2O + GTP + YLR020C -> H+ + phosphate + GDP + YLR020C_COP_coated | endoplasmic reticulum | - | - | -
YLR020C Mature | YLR020C -> YLR020C_mature | Golgi | - | - | -
YLR038C_DSB_PDI_BIP_NEFS_complex Formation of folding complex with Kar2ATP and disulfide bond formation | 2.1 H2O + 2.1 ATP + YLR038C -> 2.1 H+ + 2.1 phosphate + 2.1 ADP + YLR038C_Kar2ATPcplx | endoplasmic reticulum | - | - | -
YLR038C DSB ERAD sec Dsk2p Rad23p Uba1p complex | YLR038C_DSB_misf_G6 -> YLR038C_misfolding | cytoplasm | - | - | -
YLR038C_degradation_misfolding_c | YLR038C_misfolding -> YLR038C_subunit | cytoplasm | - | - | -
r_YLR038C_subunit_degradation | 107 H2O + 107 ATP + YLR038C_subunit -> 107 H+ + 107 phosphate + 4 L-glutamate + 3 L-methionine + 5 L-alanine + 6 L-glutamine + 107 ADP + 9 L-aspartate + 4 L-glycine + 2 L-arginine + 5 L-asparagine + 3 L-serine + 4 L-cysteine + 3 L-histidine + 3 L-isoleucine + 4 L-proline + 3 L-threonine + 4 L-tryptophan + 3 L-tyrosine + 3 L-leucine + 7 L-lysine + 5 L-phenylalanine + 4 L-valine | cytoplasm | - | - | -
YLR038C_DSB Mature | YLR038C_DSB -> YLR038C_DSB_mature | Golgi | - | - | -
YLR043C_DSB_PDI_BIP_NEFS_complex Formation of folding complex with Kar2ATP and disulfide bond formation | 2.6 H2O + 2.6 ATP + YLR043C -> 2.6 H+ + 2.6 phosphate + 2.6 ADP + YLR043C_Kar2ATPcplx | endoplasmic reticulum | - | - | -
YLR043C DSB ERAD sec Dsk2p Rad23p Uba1p complex | YLR043C_DSB_misf_G6 -> YLR043C_misfolding | cytoplasm | - | - | -
YLR043C_degradation_misfolding_c | YLR043C_misfolding -> YLR043C_subunit | cytoplasm | - | - | -
r_YLR043C_subunit_degradation | 133 H2O + 133 ATP + YLR043C_subunit -> 133 H+ + 133 phosphate + 6 L-glutamate + 5 L-methionine + 16 L-alanine + 6 L-glutamine + 133 ADP + 7 L-aspartate + 4 L-glycine + 4 L-asparagine + 4 L-serine + 2 L-cysteine + 5 L-isoleucine + 5 L-proline + 4 L-threonine + L-tryptophan + 3 L-tyrosine + 6 L-leucine + 10 L-lysine + 6 L-phenylalanine + 10 L-valine | cytoplasm | - | - | -
YLR043C_DSB Mature | YLR043C_DSB -> YLR043C_DSB_mature | Golgi | - | - | -
YLR047C_degradation_misfolding_c | YLR047C_misfolding -> YLR047C_subunit | cytoplasm | - | - | -
r_YLR047C_subunit_degradation | 891 H2O + 891 ATP + YLR047C_subunit -> 891 H+ + 891 phosphate + 26 L-glutamate + 11 L-methionine + 28 L-alanine + 16 L-glutamine + 891 ADP + 30 L-aspartate + 33 L-glycine + 41 L-arginine + 36 L-asparagine + 55 L-serine + 12 L-cysteine + 29 L-histidine + 59 L-isoleucine + 39 L-proline + 39 L-threonine + 11 L-tryptophan + 29 L-tyrosine + 80 L-leucine + 33 L-lysine + 41 L-phenylalanine + 39 L-valine | cytoplasm | - | - | -
YLR047C M8 GLNG Golgi N linked glycosylation I sec Och1p complex | 3 GDP-alpha-D-mannose + YLR047C_M8 -> 3 GDP + YLR047C_M8_GNG_G1 | Golgi | - | - | -
YLR047C M8 GLNG Golgi N linked glycosylation II sec MPOLI complex | 27 GDP-alpha-D-mannose + YLR047C_M8_GNG_G1 -> 27 GDP + YLR047C_M8_GNG_G2 | Golgi | - | - | -
YLR047C M8 GLNG Golgi N linked glycosylation III sec MPoLII complex | 90 GDP-alpha-D-mannose + YLR047C_M8_GNG_G2 -> 90 GDP + YLR047C_M8_GNG_G3 | Golgi | - | - | -
YLR047C M8 GLNG Golgi N linked glycosylation II sec Mnn1p Mnn2p Mnn5p complex | 3 GDP-alpha-D-mannose + YLR047C_M8_GNG_G3 -> 3 GDP + YLR047C_M8_GNG_G4 | Golgi | - | - | -
YLR047C_M8_GNG_G4 Mature | YLR047C_M8_GNG_G4 -> YLR047C_M8_GNG_G4_mature | Golgi | - | - | -
YLR056W ERAD misfold sec Kar2p complex | 9 H2O + 9 ATP + YLR056W -> 9 H+ + 9 phosphate + 9 ADP + YLR056W_misf | endoplasmic reticulum | - | - | -
YLR056W_ERAD2B | YLR056W_misf -> YLR056W_misf_G1 | endoplasmic reticulum | - | - | -
YLR056W_ER no real function3 | YLR056W_misf_G1 -> YLR056W_misf_G2 | endoplasmic reticulum | - | - | -
YLR056W_ER no real function4 | YLR056W_misf_G2 -> YLR056W_misf_G3 | endoplasmic reticulum | - | - | -
YLR056W_GPImisfoldII | YLR056W_misf_G3 -> YLR056W_misf_G4 | endoplasmic reticulum | - | - | -
YLR056W sec Cue1p Ubc6p Ubc7p Hrd1p Hrd3p Der1p complex | YLR056W_misf_G4 -> YLR056W_misf_G5 | endoplasmic reticulum | - | - | -
YLR056W_ERADM2_sec_Cue1p_Ubc6p_Ubc7p_Doa10p_complex | YLR056W_misf_G4 -> YLR056W_misf_G5 | endoplasmic reticulum | - | - | -
YLR056W_cycle_accumulation | YLR056W_misf -> YLR056W_misf2 | endoplasmic reticulum | - | - | -
YLR056W cycle accumulation sec acc kar2p complex | 90 H2O + 90 ATP + YLR056W_misf2 -> 90 H+ + 90 phosphate + 90 ADP + YLR056W_misfolding_acc | endoplasmic reticulum | - | - | -
YLR056W ERAD sec Dsk2p Rad23p Uba1p complex | YLR056W_misf_G6 -> YLR056W_misfolding | cytoplasm | - | - | -
YLR056W_degradation_misfolding_c | YLR056W_misfolding -> YLR056W_subunit | cytoplasm | - | - | -
r_YLR056W_subunit_degradation | 474 H2O + 474 ATP + YLR056W_subunit -> 474 H+ + 474 phosphate + 14 L-glutamate + 10 L-methionine + 18 L-alanine + 8 L-glutamine + 474 ADP + 20 L-aspartate + 14 L-glycine + 14 L-arginine + 20 L-asparagine + 25 L-serine + 4 L-cysteine + 18 L-histidine + 19 L-isoleucine + 17 L-proline + 18 L-threonine + 10 L-tryptophan + 20 L-tyrosine + 44 L-leucine + 20 L-lysine + 26 L-phenylalanine + 27 L-valine | cytoplasm | - | - | -
YLR056W_COPII_TransM_ERGL1B_sec_Sec12p_Sar1p_Sec23p_Sec24p_Bet1p_Bos1p_complex Pre budding complex forming for soluble proteins | H2O + GTP + YLR056W -> H+ + phosphate + GDP + YLR056W_COP_coated | endoplasmic reticulum | - | - | -
YLR056W Mature | YLR056W -> YLR056W_mature | Golgi | - | - | -
YLR057W_DSB_PDI_BIP_NEFS_complex Formation of folding complex with Kar2ATP and disulfide bond formation | 21.25 H2O + 21.25 ATP + YLR057W -> 21.25 H+ + 21.25 phosphate + 21.25 ADP + YLR057W_Kar2ATPcplx | endoplasmic reticulum | - | - | -
YLR057W_degradation_misfolding_c | YLR057W_misfolding -> YLR057W_subunit | cytoplasm | - | - | -
r_YLR057W_subunit_degradation | 1076 H2O + 1076 ATP + YLR057W_subunit -> 1076 H+ + 1076 phosphate + 53 L-glutamate + 23 L-methionine + 23 L-alanine + 34 L-glutamine + 1076 ADP + 61 L-aspartate + 44 L-glycine + 32 L-arginine + 54 L-asparagine + 78 L-serine + 7 L-cysteine + 11 L-histidine + 63 L-isoleucine + 35 L-proline + 50 L-threonine + 9 L-tryptophan + 27 L-tyrosine + 86 L-leucine + 63 L-lysine + 42 L-phenylalanine + 34 L-valine | cytoplasm | - | - | -
YLR057W DSB M8 GLNG Golgi N linked glycosylation I sec Och1p complex | GDP-alpha-D-mannose + YLR057W_DSB_M8 -> GDP + YLR057W_DSB_M8_GNG_G1 | Golgi | - | - | -
YLR057W DSB M8 GLNG Golgi N linked glycosylation II sec MPOLI complex | 9 GDP-alpha-D-mannose + YLR057W_DSB_M8_GNG_G1 -> 9 GDP + YLR057W_DSB_M8_GNG_G2 | Golgi | - | - | -
YLR057W DSB M8 GLNG Golgi N linked glycosylation III sec MPoLII complex | 30 GDP-alpha-D-mannose + YLR057W_DSB_M8_GNG_G2 -> 30 GDP + YLR057W_DSB_M8_GNG_G3 | Golgi | - | - | -
YLR057W DSB M8 GLNG Golgi N linked glycosylation II sec Mnn1p Mnn2p Mnn5p complex | GDP-alpha-D-mannose + YLR057W_DSB_M8_GNG_G3 -> GDP + YLR057W_DSB_M8_GNG_G4 | Golgi | - | - | -
YLR057W_DSB_M8_GNG_G4 Mature | YLR057W_DSB_M8_GNG_G4 -> YLR057W_DSB_M8_GNG_G4_mature | Golgi | - | - | -
YLR081W ERAD misfold sec Kar2p complex | 14 H2O + 14 ATP + YLR081W -> 14 H+ + 14 phosphate + 14 ADP + YLR081W_misf | endoplasmic reticulum | - | - | -
YLR081W_ERAD2B | YLR081W_misf -> YLR081W_misf_G1 | endoplasmic reticulum | - | - | -
YLR081W_ER no real function3 | YLR081W_misf_G1 -> YLR081W_misf_G2 | endoplasmic reticulum | - | - | -
YLR081W_ER no real function4 | YLR081W_misf_G2 -> YLR081W_misf_G3 | endoplasmic reticulum | - | - | -
YLR081W_GPImisfoldII | YLR081W_misf_G3 -> YLR081W_misf_G4 | endoplasmic reticulum | - | - | -
YLR081W_Survaliancecplx formation of misfoled protein_Yos9p_Hrd3p_Hrd1p_Usa1p_Der1p | YLR081W_misf_G4 -> YLR081W_misf_G5 | endoplasmic reticulum | - | - | -
YLR081W_cycle_accumulation | YLR081W_misf -> YLR081W_misf2 | endoplasmic reticulum | - | - | -
YLR081W cycle accumulation sec acc kar2p complex | 140 H2O + 140 ATP + YLR081W_misf2 -> 140 H+ + 140 phosphate + 140 ADP + YLR081W_misfolding_acc | endoplasmic reticulum | - | - | -
YLR081W ERAD sec Dsk2p Rad23p Uba1p complex | YLR081W_misf_G6 -> YLR081W_misfolding | cytoplasm | - | - | -
YLR081W_degradation_misfolding_c | YLR081W_misfolding -> YLR081W_subunit | cytoplasm | - | - | -
r_YLR081W_subunit_degradation | 746 H2O + 746 ATP + YLR081W_subunit -> 746 H+ + 746 phosphate + 29 L-glutamate + 21 L-methionine + 38 L-alanine + 19 L-glutamine + 746 ADP + 16 L-aspartate + 52 L-glycine + 15 L-arginine + 20 L-asparagine + 51 L-serine + 15 L-cysteine + 7 L-histidine + 40 L-isoleucine + 21 L-proline + 27 L-threonine + 14 L-tryptophan + 25 L-tyrosine + 49 L-leucine + 30 L-lysine + 38 L-phenylalanine + 48 L-valine | cytoplasm | - | - | -
YLR081W_COPII_TransM_ERGL1B_sec_Sec12p_Sar1p_Sec23p_Sec24p_Bet1p_Bos1p_complex Pre budding complex forming for soluble proteins | H2O + GTP + YLR081W -> H+ + phosphate + GDP + YLR081W_COP_coated | endoplasmic reticulum | - | - | -
YLR081W Mature | YLR081W -> YLR081W_mature | Golgi | - | - | -
YLR089C folding into m | YLR089C_peptide -> YLR089C_folding | mitochondrion | - | - | -
YLR089C Misfolding | YLR089C_folding -> YLR089C_misfolding | mitochondrion | - | - | -
YLR089C Misfolding | YLR089C_misfolding -> YLR089C_subunit | mitochondrion | - | - | -
YLR092W ERAD misfold sec Kar2p complex | 22 H2O + 22 ATP + YLR092W -> 22 H+ + 22 phosphate + 22 ADP + YLR092W_misf | endoplasmic reticulum | - | - | -
YLR092W_ERAD2B | YLR092W_misf -> YLR092W_misf_G1 | endoplasmic reticulum | - | - | -
YLR092W_ER no real function3 | YLR092W_misf_G1 -> YLR092W_misf_G2 | endoplasmic reticulum | - | - | -
YLR092W_ER no real function4 | YLR092W_misf_G2 -> YLR092W_misf_G3 | endoplasmic reticulum | - | - | -
YLR092W_GPImisfoldII | YLR092W_misf_G3 -> YLR092W_misf_G4 | endoplasmic reticulum | - | - | -
YLR092W_Survaliancecplx formation of misfoled protein_Yos9p_Hrd3p_Hrd1p_Usa1p_Der1p | YLR092W_misf_G4 -> YLR092W_misf_G5 | endoplasmic reticulum | - | - | -
YLR092W_cycle_accumulation | YLR092W_misf -> YLR092W_misf2 | endoplasmic reticulum | - | - | -
YLR092W cycle accumulation sec acc kar2p complex | 220 H2O + 220 ATP + YLR092W_misf2 -> 220 H+ + 220 phosphate + 220 ADP + YLR092W_misfolding_acc | endoplasmic reticulum | - | - | -
YLR092W ERAD sec Dsk2p Rad23p Uba1p complex | YLR092W_misf_G6 -> YLR092W_misfolding | cytoplasm | - | - | -
YLR092W_degradation_misfolding_c | YLR092W_misfolding -> YLR092W_subunit | cytoplasm | - | - | -
r_YLR092W_subunit_degradation | 1160 H2O + 1160 ATP + YLR092W_subunit -> 1160 H+ + 1160 phosphate + 42 L-glutamate + 11 L-methionine + 61 L-alanine + 21 L-glutamine + 1160 ADP + 49 L-aspartate + 53 L-glycine + 32 L-arginine + 46 L-asparagine + 81 L-serine + 14 L-cysteine + 17 L-histidine + 63 L-isoleucine + 48 L-proline + 51 L-threonine + 17 L-tryptophan + 42 L-tyrosine + 79 L-leucine + 52 L-lysine + 45 L-phenylalanine + 70 L-valine | cytoplasm | - | - | -
YLR092W_COPII_TransM_ERGL1B_sec_Sec12p_Sar1p_Sec23p_Sec24p_Bet1p_Bos1p_complex Pre budding complex forming for soluble proteins | H2O + GTP + YLR092W -> H+ + phosphate + GDP + YLR092W_COP_coated | endoplasmic reticulum | - | - | -
YLR092W Mature | YLR092W -> YLR092W_mature | Golgi | - | - | -
YLR100W ERAD misfold sec Kar2p complex | 9 H2O + 9 ATP + YLR100W -> 9 H+ + 9 phosphate + 9 ADP + YLR100W_misf | endoplasmic reticulum | - | - | -
YLR100W_ERAD2B | YLR100W_misf -> YLR100W_misf_G1 | endoplasmic reticulum | - | - | -
YLR100W_ER no real function3 | YLR100W_misf_G1 -> YLR100W_misf_G2 | endoplasmic reticulum | - | - | -
YLR100W_ER no real function4 | YLR100W_misf_G2 -> YLR100W_misf_G3 | endoplasmic reticulum | - | - | -
YLR100W_GPImisfoldII | YLR100W_misf_G3 -> YLR100W_misf_G4 | endoplasmic reticulum | - | - | -
YLR100W_Survaliancecplx formation of misfoled protein_Yos9p_Hrd3p_Hrd1p_Usa1p_Der1p | YLR100W_misf_G4 -> YLR100W_misf_G5 | endoplasmic reticulum | - | - | -
YLR100W_cycle_accumulation | YLR100W_misf -> YLR100W_misf2 | endoplasmic reticulum | - | - | -
YLR100W cycle accumulation sec acc kar2p complex | 90 H2O + 90 ATP + YLR100W_misf2 -> 90 H+ + 90 phosphate + 90 ADP + YLR100W_misfolding_acc | endoplasmic reticulum | - | - | -
YLR100W ERAD sec Dsk2p Rad23p Uba1p complex | YLR100W_misf_G6 -> YLR100W_misfolding | cytoplasm | - | - | -
YLR100W_degradation_misfolding_c | YLR100W_misfolding -> YLR100W_subunit | cytoplasm | - | - | -
r_YLR100W_subunit_degradation | 451 H2O + 451 ATP + YLR100W_subunit -> 451 H+ + 451 phosphate + 15 L-glutamate + 8 L-methionine + 18 L-alanine + 12 L-glutamine + 451 ADP + 22 L-aspartate + 19 L-glycine + 13 L-arginine + 23 L-asparagine + 19 L-serine + L-cysteine + 3 L-histidine + 28 L-isoleucine + 13 L-proline + 22 L-threonine + 4 L-tryptophan + 22 L-tyrosine + 34 L-leucine + 26 L-lysine + 18 L-phenylalanine + 28 L-valine | cytoplasm | - | - | -
YLR100W_s_COPII_normal_ERGL1A_sec_Sec12p_Sar1p_Sec23p_Sec24p_Erv29p_Bet1p_Bos1p_complex Pre budding complex forming for soluble proteins | H2O + GTP + YLR100W -> H+ + phosphate + GDP + YLR100W_COP_coated | endoplasmic reticulum | - | - | -
YLR100W Mature | YLR100W -> YLR100W_mature | Golgi | - | - | -
YLR109W_DSB_PDI_BIP_NEFS_complex Formation of folding complex with Kar2ATP and disulfide bond formation | 4.425 H2O + 4.425 ATP + YLR109W -> 4.425 H+ + 4.425 phosphate + 4.425 ADP + YLR109W_Kar2ATPcplx | endoplasmic reticulum | - | - | -
YLR109W DSB ERAD sec Dsk2p Rad23p Uba1p complex | YLR109W_DSB_misf_G6 -> YLR109W_misfolding | cytoplasm | - | - | -
YLR109W_degradation_misfolding_c | YLR109W_misfolding -> YLR109W_subunit | cytoplasm | - | - | -
r_YLR109W_subunit_degradation | 228 H2O + 228 ATP + YLR109W_subunit -> 228 H+ + 228 phosphate + 10 L-glutamate + 4 L-methionine + 16 L-alanine + 5 L-glutamine + 228 ADP + 11 L-aspartate + 11 L-glycine + L-arginine + 7 L-asparagine + 16 L-serine + 3 L-cysteine + 3 L-histidine + 11 L-isoleucine + 8 L-proline + 12 L-threonine + 4 L-tryptophan + 6 L-tyrosine + 8 L-leucine + 14 L-lysine + 7 L-phenylalanine + 20 L-valine | cytoplasm | - | - | -
YLR109W_DSB Mature | YLR109W_DSB -> YLR109W_DSB_mature | Golgi | - | - | -
YLR130C ERAD misfold sec Kar2p complex | 11 H2O + 11 ATP + YLR130C -> 11 H+ + 11 phosphate + 11 ADP + YLR130C_misf | endoplasmic reticulum | - | - | -
YLR130C_ERAD2B | YLR130C_misf -> YLR130C_misf_G1 | endoplasmic reticulum | - | - | -
YLR130C_ER no real function3 | YLR130C_misf_G1 -> YLR130C_misf_G2 | endoplasmic reticulum | - | - | -
YLR130C_ER no real function4 | YLR130C_misf_G2 -> YLR130C_misf_G3 | endoplasmic reticulum | - | - | -
YLR130C_GPImisfoldII | YLR130C_misf_G3 -> YLR130C_misf_G4 | endoplasmic reticulum | - | - | -
YLR130C_Survaliancecplx formation of misfoled protein_Yos9p_Hrd3p_Hrd1p_Usa1p_Der1p | YLR130C_misf_G4 -> YLR130C_misf_G5 | endoplasmic reticulum | - | - | -
YLR130C_cycle_accumulation | YLR130C_misf -> YLR130C_misf2 | endoplasmic reticulum | - | - | -
YLR130C cycle accumulation sec acc kar2p complex | 110 H2O + 110 ATP + YLR130C_misf2 -> 110 H+ + 110 phosphate + 110 ADP + YLR130C_misfolding_acc | endoplasmic reticulum | - | - | -
YLR130C ERAD sec Dsk2p Rad23p Uba1p complex | YLR130C_misf_G6 -> YLR130C_misfolding | cytoplasm | - | - | -
YLR130C_degradation_misfolding_c | YLR130C_misfolding -> YLR130C_subunit | cytoplasm | - | - | -
r_YLR130C_subunit_degradation | 521 H2O + 521 ATP + YLR130C_subunit -> 521 H+ + 521 phosphate + 27 L-glutamate + 10 L-methionine + 33 L-alanine + 7 L-glutamine + 521 ADP + 15 L-aspartate + 34 L-glycine + 10 L-arginine + 15 L-asparagine + 32 L-serine + 5 L-cysteine + 15 L-histidine + 30 L-isoleucine + 17 L-proline + 22 L-threonine + 6 L-tryptophan + 13 L-tyrosine + 43 L-leucine + 14 L-lysine + 28 L-phenylalanine + 26 L-valine | cytoplasm | - | - | -
YLR130C_COPII_TransM_ERGL1B_sec_Sec12p_Sar1p_Sec23p_Sec24p_Bet1p_Bos1p_complex Pre budding complex forming for soluble proteins | H2O + GTP + YLR130C -> H+ + phosphate + GDP + YLR130C_COP_coated | endoplasmic reticulum | - | - | -
YLR130C Mature | YLR130C -> YLR130C_mature | Golgi | - | - | -
YLR138W ERAD misfold sec Kar2p complex | 25 H2O + 25 ATP + YLR138W -> 25 H+ + 25 phosphate + 25 ADP + YLR138W_misf | endoplasmic reticulum | - | - | -
YLR138W_ERAD2B | YLR138W_misf -> YLR138W_misf_G1 | endoplasmic reticulum | - | - | -
YLR138W_ER no real function3 | YLR138W_misf_G1 -> YLR138W_misf_G2 | endoplasmic reticulum | - | - | -
YLR138W_ER no real function4 | YLR138W_misf_G2 -> YLR138W_misf_G3 | endoplasmic reticulum | - | - | -
YLR138W_GPImisfoldII | YLR138W_misf_G3 -> YLR138W_misf_G4 | endoplasmic reticulum | - | - | -
YLR138W_Survaliancecplx formation of misfoled protein_Yos9p_Hrd3p_Hrd1p_Usa1p_Der1p | YLR138W_misf_G4 -> YLR138W_misf_G5 | endoplasmic reticulum | - | - | -
YLR138W_cycle_accumulation | YLR138W_misf -> YLR138W_misf2 | endoplasmic reticulum | - | - | -
YLR138W cycle accumulation sec acc kar2p complex | 250 H2O + 250 ATP + YLR138W_misf2 -> 250 H+ + 250 phosphate + 250 ADP + YLR138W_misfolding_acc | endoplasmic reticulum | - | - | -
YLR138W ERAD sec Dsk2p Rad23p Uba1p complex | YLR138W_misf_G6 -> YLR138W_misfolding | cytoplasm | - | - | -
YLR138W_degradation_misfolding_c | YLR138W_misfolding -> YLR138W_subunit | cytoplasm | - | - | -